One subsystem of Generic genome-scale metabolic model of Homo sapiens (WalhoutLab/eFPA), a genome-scale metabolic model of Homo sapiens: 59 reactions and 39 genes.

reaction | equation | compartment | EC | gene rule | PMID
Linoleoyl Coenzyme A, Ferrocytochrome B5:Oxygen Oxidoreductase (6, 7 Cis-Dehydrogenating) | H+ + linoleoyl-CoA + NADPH + O2 -> gamma-linolenoyl-CoA + 2 H2O + NADP+ | cytosol | 1.14.19.3 | FADS2 or FADS1 or FADS3 | -
HMR_2371 | gamma-linolenoyl-CoA + H+ + malonyl-CoA -> 3-oxo-dihomo-gamma-linolenoyl-CoA + CO2 + CoA | cytosol | 2.3.1.199 | ELOVL5 or ELOVL1 or ELOVL4 or ELOVL3 or ELOVL7 or ELOVL6 or ELOVL2 | 10970790
HMR 2374 | 3-oxo-dihomo-gamma-linolenoyl-CoA + H+ + NADPH -> 3(S)-hydroxy-dihomo-gamma-linolenoyl-CoA + NADP+ | cytosol | - | - | -
HMR 2376 | 3(S)-hydroxy-dihomo-gamma-linolenoyl-CoA -> H2O + trans-2-cis,cis,cis-8,11,14-eicosatetraenoyl-CoA | cytosol | - | - | -
HMR_2378 | H+ + NADPH + trans-2-cis,cis,cis-8,11,14-eicosatetraenoyl-CoA -> dihomo-gamma-linolenoyl-CoA + NADP+ | cytosol | 1.3.1.93 | TECR or TECRL | 10970790
HMR 2380 | dihomo-gamma-linolenoyl-CoA + H+ + NADPH + O2 -> arachidonyl-CoA + 2 H2O + NADP+ | cytosol | 1.14.19.- | FADS2 or FADS1 or FADS3 | -
HMR_2383 | arachidonyl-CoA + H+ + malonyl-CoA -> 3-oxo-docosa-7,10,13,16-all-cis-tetraenoyl-CoA + CO2 + CoA | cytosol | 2.3.1.199 | ELOVL5 or ELOVL1 or ELOVL4 or ELOVL3 or ELOVL7 or ELOVL6 or ELOVL2 | 10970790
HMR_2387 | 3-oxo-docosa-7,10,13,16-all-cis-tetraenoyl-CoA + H+ + NADPH -> 3(S)-hydroxy-docosa-7,10,13,16-all-cis-tetraenoyl-CoA + NADP+ | cytosol | 1.1.1.330 | HSD17B12 | 10970790
HMR_2389 | 3(S)-hydroxy-docosa-7,10,13,16-all-cis-tetraenoyl-CoA -> (2E,7Z,10Z,13Z,16Z)-docosapentaenoyl-CoA + H2O | cytosol | 4.2.1.134 | HACD3 or HIGD2A or HACD1 or HACD4 or HACD2 | 10970790
HMR 2391 | (2E,7Z,10Z,13Z,16Z)-docosapentaenoyl-CoA + H+ + NADPH -> (7Z,10Z,13Z,16Z)-docosatetraenoyl-CoA + NADP+ | cytosol | - | - | -
HMR 2393 | (7Z,10Z,13Z,16Z)-docosatetraenoyl-CoA + H+ + NADPH + O2 -> (4Z,7Z,10Z,13Z,16Z)-docosapentaenoyl-CoA + 2 H2O + NADP+ | cytosol | - | - | -
Very-Long-Chain 3-Oxoacyl Coenzyme A Synthase | (7Z,10Z,13Z,16Z)-docosatetraenoyl-CoA + H+ + malonyl-CoA -> 3-oxo-tetracosa-9,12,15,18-all-cis-tetraenoyl-CoA + CO2 + CoA | cytosol | 2.3.1.199 | ELOVL5 or ELOVL1 or ELOVL4 or ELOVL3 or ELOVL7 or ELOVL6 or ELOVL2 | -
HMR_2397 | 3-oxo-tetracosa-9,12,15,18-all-cis-tetraenoyl-CoA + H+ + NADPH -> 3(S)-hydroxy-tetracosa-12,15,18,21-all-cis-tetraenoyl-CoA + NADP+ | cytosol | 1.1.1.330 | HSD17B12 | 10970790
HMR_2399 | 3(S)-hydroxy-tetracosa-12,15,18,21-all-cis-tetraenoyl-CoA -> 2-trans-9,12,15,18-all-cis-tetracosapentaenoyl-CoA + H2O | cytosol | 4.2.1.134 | HACD3 or HIGD2A or HACD1 or HACD4 or HACD2 | 10970790
HMR_2401 | 2-trans-9,12,15,18-all-cis-tetracosapentaenoyl-CoA + H+ + NADPH -> (9Z,12Z,15Z,18Z)-tetracosatetraenoyl-CoA + NADP+ | cytosol | 1.3.1.93 | TECR or TECRL | 10970790
HMR 2403 | (9Z,12Z,15Z,18Z)-tetracosatetraenoyl-CoA + H+ + NADPH + O2 -> (6Z,9Z,12Z,15Z,18Z)-tetracosapentaenoyl-CoA + 2 H2O + NADP+ | cytosol | - | - | -
HMR_2415 | dihomo-gamma-linolenoyl-CoA + H+ + malonyl-CoA -> 3-oxo-docosa-cis,cis,cis-10,13,16-trienoyl-CoA + CO2 + CoA | cytosol | 2.3.1.199 | ELOVL5 or ELOVL1 or ELOVL4 or ELOVL3 or ELOVL7 or ELOVL6 or ELOVL2 | 10970790
HMR_2417 | 3-oxo-docosa-cis,cis,cis-10,13,16-trienoyl-CoA + H+ + NADPH -> 3(S)-hydroxy-10,13,16-all-cis-docosatrienoyl-CoA + NADP+ | cytosol | 1.1.1.330 | HSD17B12 | 10970790
HMR_2419 | 3(S)-hydroxy-10,13,16-all-cis-docosatrienoyl-CoA -> H2O + trans,cis,cis,cis-2,10,13,16-docosatetraenoyl-CoA | cytosol | 4.2.1.134 | HACD3 or HIGD2A or HACD1 or HACD4 or HACD2 | 10970790
HMR_2421 | H+ + NADPH + trans,cis,cis,cis-2,10,13,16-docosatetraenoyl-CoA -> 10,13,16-docosatrienoyl-CoA + NADP+ | cytosol | 1.3.1.93 | TECR or TECRL | 10970790
HMR_2408 | (6Z,9Z,12Z,15Z,18Z)-tetracosapentaenoyl-CoA + O2 -> H2O2 + trans-2-all-cis-6,9,12,15,18-tetracosahexaenoyl-CoA | peroxisome | 1.3.3.6 | ACOX3 or ACOX1 | 11734209
HMR_2409 | H2O + trans-2-all-cis-6,9,12,15,18-tetracosahexaenoyl-CoA -> 3(S)-hydroxy-tetracosa-6,9,12,15,18-all-cis-pentaenoyl-CoA | peroxisome | 4.2.1.17 | HADHA and EHHADH and ECI1 and ECI2 | 11734209
HMR_2410 | 3(S)-hydroxy-tetracosa-6,9,12,15,18-all-cis-pentaenoyl-CoA + NAD+ -> 3-oxo-all-cis-6,9,12,15,18-tetracosapentaenoyl-CoA + H+ + NADH | peroxisome | 1.1.1.35, 1.1.1.211 | ACAA1 and EHHADH and HSD17B4 | 11734209
HMR_2411 | 3-oxo-all-cis-6,9,12,15,18-tetracosapentaenoyl-CoA + CoA -> (4Z,7Z,10Z,13Z,16Z)-docosapentaenoyl-CoA + acetyl-CoA | peroxisome | 2.3.1.16 | ACAA1 and MYO5B | 11734209
HMR_3469 | (4Z,7Z,10Z)-hexadecatrienoyl-CoA + acetyl-CoA <-> 3-oxo-(6Z,9Z,12Z)-octadecatrienoyl-CoA + CoA | peroxisome | 2.3.1.16 | ACAA1 and MYO5B | 10407780, 7775433
HMR_3468 | 3(S)-hydroxy-(6Z,9Z,12Z)-octadecatrienoyl-CoA + NAD+ <-> 3-oxo-(6Z,9Z,12Z)-octadecatrienoyl-CoA + H+ + NADH | peroxisome | 1.1.1.35, 1.1.1.211 | ACAA1 and EHHADH and HSD17B4 | 10407780, 7775433
HMR_2423 | H+ + linoleoyl-CoA + malonyl-CoA -> 3-oxoeicosa-cis,cis-11,14-dienoyl-CoA + CO2 + CoA | cytosol | 2.3.1.199 | ELOVL5 or ELOVL1 or ELOVL4 or ELOVL3 or ELOVL7 or ELOVL6 or ELOVL2 | 10970790
HMR_2426 | 3-oxoeicosa-cis,cis-11,14-dienoyl-CoA + H+ + NADPH -> (3S)-hydroxy-eicosa-cis,cis-11,14-dienoyl-CoA + NADP+ | cytosol | 1.1.1.330 | HSD17B12 | 10970790
HMR_2428 | (3S)-hydroxy-eicosa-cis,cis-11,14-dienoyl-CoA -> H2O + trans,cis,cis-2,11,14-eicosatrienoyl-CoA | cytosol | 4.2.1.134 | HACD3 or HIGD2A or HACD1 or HACD4 or HACD2 | 10970790
HMR_2430 | H+ + NADPH + trans,cis,cis-2,11,14-eicosatrienoyl-CoA -> (11Z,14Z)-eicosadienoyl-CoA + NADP+ | cytosol | 1.3.1.93 | TECR or TECRL | 10970790
Very-Long-Chain 3-Oxoacyl Coenzyme A Synthase | (11Z,14Z)-eicosadienoyl-CoA + H+ + malonyl-CoA -> 3-oxodocasa-cis,cis-13,16-dienoyl-CoA + CO2 + CoA | cytosol | 2.3.1.199 | ELOVL5 or ELOVL1 or ELOVL4 or ELOVL3 or ELOVL7 or ELOVL6 or ELOVL2 | 10970790
Very-Long-Chain 3-Oxoacyl Coenzyme A Reductase | 3-oxodocasa-cis,cis-13,16-dienoyl-CoA + H+ + NADPH -> (3S)-hydroxy-docasa-cis,cis-13,16-dienoyl-CoA + NADP+ | cytosol | 1.1.1.330 | HSD17B12 | 10970790
Very-Long-Chain (3R)-3-Hydroxyacyl Coenzyme A Dehydratase | (3S)-hydroxy-docasa-cis,cis-13,16-dienoyl-CoA -> H2O + trans,cis,cis-2,13,16-docasatrienoyl-CoA | cytosol | 4.2.1.134 | HACD3 or HIGD2A or HACD1 or HACD4 or HACD2 | 10970790
Very-Long-Chain Enoyl Coenzyme A Reductase | H+ + NADPH + trans,cis,cis-2,13,16-docasatrienoyl-CoA -> (13Z,16Z)-docosadienoyl-CoA + NADP+ | cytosol | 1.3.1.93 | TECR or TECRL | 10970790
HMR_3444 | arachidonyl-CoA + FAD -> 2-trans-cis,cis,cis,cis-4,8,11,14-eicosapentaenoyl-CoA + FADH2 | mitochondria | 1.3.8.7, 1.3.8.8, 1.3.8.9, 1.3.99.- | ACADVL or ACADL or ACADM or ACAD9 | 10407780, 7775433
HMR_3445 | 2-trans-cis,cis,cis,cis-4,8,11,14-eicosapentaenoyl-CoA -> trans-3-cis-5,8,11,14-eicosapentaenoyl-CoA | mitochondria | 5.3.3.8 | ECI1 or ECI2 | 7775433, 10407780
2, 4-Dienoyl Coenzyme A Reductase (NADPH) | 2-trans-cis,cis,cis,cis-4,8,11,14-eicosapentaenoyl-CoA + H+ + NADPH -> NADP+ + trans-3-cis-8,11,14-eicosatetraenoyl-CoA | mitochondria | 1.3.1.34 | DECR1 or DECR2 | 10407780, 7775433
Dodecenoyl Coenzyme A Isomerase | trans-3-cis-8,11,14-eicosatetraenoyl-CoA -> trans-2-cis,cis,cis-8,11,14-eicosatetraenoyl-CoA | mitochondria | 5.3.3.8, 5.3.3.- | ECH1 or ECI1 or ECI2 | 10407780, 7775433
Enoyl Coenzyme A Hydratase | H2O + trans-2-cis,cis,cis-8,11,14-eicosatetraenoyl-CoA -> 3(S)-hydroxy-dihomo-gamma-linolenoyl-CoA | mitochondria | 4.2.1.17 | HADHA and EHHADH and ECHS1 | 7775433, 10407780, 10970790
3-Hydroxyacyl Coenzyme A Dehydrogenase | 3(S)-hydroxy-dihomo-gamma-linolenoyl-CoA + NAD+ -> 3-oxo-dihomo-gamma-linolenoyl-CoA + H+ + NADH | mitochondria | 1.1.1.35, 1.1.1.211 | HSD17B10 and HADHA and HADH | 7775433, 10407780, 10970790
Medium-Chain Acyl Coenzyme A Dehydrogenase | dihomo-gamma-linolenoyl-CoA + FAD -> FADH2 + trans-2-cis,cis,cis-8,11,14-eicosatetraenoyl-CoA | mitochondria | 1.3.8.7, 1.3.8.8, 1.3.8.9, 1.3.99.- | ACADVL or ACADL or ACADM or ACAD9 | -
Medium-Chain Acyl Coenzyme A Dehydrogenase | FAD + gamma-linolenoyl-CoA -> (2E,6Z,9Z,12Z)-octadecatetraenoyl-CoA + FADH2 | mitochondria | 1.3.8.7, 1.3.8.8, 1.3.8.9, 1.3.99.- | ACADVL or ACADL or ACADM or ACAD9 | 10407780, 7775433
Enoyl Coenzyme A Hydratase | (2E,6Z,9Z,12Z)-octadecatetraenoyl-CoA + H2O -> 3(S)-hydroxy-(6Z,9Z,12Z)-octadecatrienoyl-CoA | mitochondria | 4.2.1.17 | HADHA and EHHADH and ECHS1 | 10407780, 7775433
3-Hydroxyacyl Coenzyme A Dehydrogenase | 3(S)-hydroxy-(6Z,9Z,12Z)-octadecatrienoyl-CoA + NAD+ <-> 3-oxo-(6Z,9Z,12Z)-octadecatrienoyl-CoA + H+ + NADH | mitochondria | 1.1.1.35, 1.1.1.211 | HSD17B10 and HADHA and HADH | 10407780, 7775433
Acetyl Coenzyme A C-Acyltransferase | (4Z,7Z,10Z)-hexadecatrienoyl-CoA + acetyl-CoA <-> 3-oxo-(6Z,9Z,12Z)-octadecatrienoyl-CoA + CoA | mitochondria | 2.3.1.16, 1.1.1.211 | HADHA and HADHB and ACAA2 | 10407780, 7775433
Medium-Chain Acyl Coenzyme A Dehydrogenase | (4Z,7Z,10Z)-hexadecatrienoyl-CoA + O2 -> (2E,4Z,7Z,10Z)-hexadecatetraenoyl-CoA + H2O2 | mitochondria | 1.3.8.7, 1.3.8.8, 1.3.8.9, 1.3.99.- | ACADVL or ACADL or ACADM or ACAD9 | 10407780, 7775433
2, 4-Dienoyl Coenzyme A Reductase (NADPH) | (2E,4Z,7Z,10Z)-hexadecatetraenoyl-CoA + H+ + NADPH <-> (3Z,7Z,10Z)-hexadecatrienoyl-CoA + NADP+ | mitochondria | 1.3.1.34 | DECR1 or DECR2 | 10407780, 7775433
HMR_3458 | (3Z,7Z,10Z)-hexadecatrienoyl-CoA -> trans,cis,cis-2,7,10-hexadecatrienoyl-CoA | mitochondria | 5.3.3.8 | ECI1 or ECI2 | 10407780, 7775433
HMR_3459 | arachidonyl-CoA + O2 -> 2-trans-cis,cis,cis,cis-4,8,11,14-eicosapentaenoyl-CoA + H2O2 | peroxisome | 1.3.3.6 | ACOX3 or ACOX1 | 10407780, 7775433
HMR_3460 | 2-trans-cis,cis,cis,cis-4,8,11,14-eicosapentaenoyl-CoA -> trans-3-cis-5,8,11,14-eicosapentaenoyl-CoA | peroxisome | 5.3.3.8 | HADHA and EHHADH and ECI1 and ECI2 | 7775433, 10407780
HMR_3461 | 2-trans-cis,cis,cis,cis-4,8,11,14-eicosapentaenoyl-CoA + H+ + NADPH -> NADP+ + trans-3-cis-8,11,14-eicosatetraenoyl-CoA | peroxisome | 1.3.1.34 | DECR1 or DECR2 | 10407780, 7775433
HMR_3462 | trans-3-cis-8,11,14-eicosatetraenoyl-CoA -> trans-2-cis,cis,cis-8,11,14-eicosatetraenoyl-CoA | peroxisome | 5.3.3.8 | HADHA and EHHADH and ECI1 and ECI2 | 10407780, 7775433
HMR_3463 | H2O + trans-2-cis,cis,cis-8,11,14-eicosatetraenoyl-CoA -> 3(S)-hydroxy-dihomo-gamma-linolenoyl-CoA | peroxisome | 4.2.1.17 | HADHA and EHHADH and ECI1 and ECI2 | 7775433, 10407780, 10970790
HMR_3464 | 3(S)-hydroxy-dihomo-gamma-linolenoyl-CoA + NAD+ -> 3-oxo-dihomo-gamma-linolenoyl-CoA + H+ + NADH | peroxisome | 1.1.1.35, 1.1.1.211 | ACAA1 and EHHADH and HSD17B4 | 7775433, 10407780, 10970790
HMR_3466 | gamma-linolenoyl-CoA + O2 -> (2E,6Z,9Z,12Z)-octadecatetraenoyl-CoA + H2O2 | peroxisome | 1.3.3.6 | ACOX3 or ACOX1 | 10407780, 7775433
HMR_3467 | (2E,6Z,9Z,12Z)-octadecatetraenoyl-CoA + H2O -> 3(S)-hydroxy-(6Z,9Z,12Z)-octadecatrienoyl-CoA | peroxisome | 4.2.1.17 | HADHA and EHHADH and ECI1 and ECI2 | 10407780, 7775433
HMR_3470 | (4Z,7Z,10Z)-hexadecatrienoyl-CoA + O2 -> (2E,4Z,7Z,10Z)-hexadecatetraenoyl-CoA + H2O2 | peroxisome | 1.3.3.6 | ACOX3 or ACOX1 | 10407780, 7775433
HMR_3471 | (2E,4Z,7Z,10Z)-hexadecatetraenoyl-CoA + H+ + NADPH <-> (3Z,7Z,10Z)-hexadecatrienoyl-CoA + NADP+ | peroxisome | 1.3.1.34 | DECR1 or DECR2 | 10407780, 7775433
HMR_3472 | (3Z,7Z,10Z)-hexadecatrienoyl-CoA -> trans,cis,cis-2,7,10-hexadecatrienoyl-CoA | peroxisome | 5.3.3.8 | HADHA and EHHADH and ECI1 and ECI2 | 10407780, 7775433

Genes: FADS2, FADS1, FADS3, ELOVL5, ELOVL1, ELOVL4, ELOVL3, ELOVL7, ELOVL6, ELOVL2, TECR, TECRL, HSD17B12, HACD3, HIGD2A, HACD1, HACD4, HACD2, ACOX3, ACOX1, HADHA, EHHADH, ECI1, ECI2, ACAA1, HSD17B4, MYO5B, ACADVL, ACADL, ACADM, ACAD9, DECR1, DECR2, ECH1, ECHS1, HSD17B10, HADH, HADHB, ACAA2

Subsystem: Omega-6 fatty acid metabolism